Cobalamin transport and metabolism - Alteromonas mediterranea U7
KEGG pathway amae04980
Organism: Alteromonas mediterranea U7 (Prokaryotes > Bacteria > other Gammaproteobacteria > Alteromonas)
The steps and any description are KEGG's general ones. This genome's genes are matched to them by orthology.
Class: Organismal Systems > Digestive system

Interactions and regulation (reference wiring, genes placed by orthology)
  Key: -> activation, -| inhibition, => induced expression, =| repressed expression, --- binding, -+- dissociation, ..> indirect effect, -/- lost interaction, ... state change.
  I876_07875 [MMAB] -> Cob(II)alamin (binding/association)

Genes
  I876_07875: putative vitamin B12 related Cobalamin adenosyltransferase [K00798; EC 2.5.1.17]
  I876_05490: B12-dependent methionine synthase [K00548; EC 2.1.1.13]
